Lysine biosynthesis in Nocardia brasiliensis ATCC 700358
Subsystem of KBase model GCF_000250675.2, a genome-scale metabolic model of Nocardia brasiliensis ATCC 700358. It holds 8 reactions and 8 genes.
The model file names no subsystems; reactions are grouped by the subsystem or pathway that their identifiers have in BiGG, VMH, KEGG or MetaCyc, so a group may be only a fragment of its pathway.

1. rxn03012 (rxn03012_c0), EC 3.5.99.-
   L-2-Amino-6-oxopimelate → H2O + H+ + tetrahydrodipicolinate  (cytosol)

2. Succinyl-CoA:2,3,4,5-tetrahydropyridine-2,6-dicarboxylate N-succinyltransferase (rxn03031_c0), EC 2.3.1.117
   CoA + N-Succinyl-L-2-amino-6-oxopimelate → H2O + Succinyl-CoA + tetrahydrodipicolinate  (cytosol)
   Genes: O3I_RS36005

3. N-Succinyl-LL-2,6-diaminoheptanedioate amidohydrolase (rxn01973_c0), EC 3.5.1.18
   H2O + N-Succinyl-L-2,6-diaminopimelate ⇌ Succinate + LL-2,6-Diaminopimelate  (cytosol)
   Genes: O3I_RS36000

4. LL-2,6-Diaminoheptanedioate 2-epimerase (rxn01974_c0), EC 5.1.1.7
   LL-2,6-Diaminopimelate ⇌ meso-2,6-Diaminopimelate  (cytosol)
   Genes: O3I_RS30075

5. UDP-N-acetylmuramoyl-L-alanyl-D-glutamate:(L)-meso-2,6-diaminoheptanedioate gamma-ligase (ADP-forming) (rxn02011_c0), EC 6.3.2.13
   ATP + meso-2,6-Diaminopimelate + UDP-N-acetylmuramoyl-L-alanyl-D-glutamate → ADP + Phosphate + H+ + UDP-N-acetylmuramoyl-L-alanyl-D-gamma-glutamyl-meso-2-6-diaminopimelate  (cytosol)
   Genes: O3I_RS11875

6. UDP-N-acetylmuramoyl-L-alanyl-D-glutamyl-meso-2,6-diaminoheptanedioate:D-alanyl-D-alanine ligase(ADP-forming) (rxn03164_c0), EC 6.3.2.10, 6.3.2.15
   ATP + Ala-Ala + UDP-N-acetylmuramoyl-L-alanyl-D-gamma-glutamyl-meso-2-6-diaminopimelate → ADP + Phosphate + H+ + UDP-N-acetylmuramoyl-L-alanyl-D-glutamyl-6-carboxy-L-lysyl-D-alanyl- D-alanine  (cytosol)

7. meso-2,6-diaminoheptanedioate carboxy-lyase (L-lysine-forming) (rxn00313_c0), EC 4.1.1.20
   H+ + meso-2,6-Diaminopimelate → CO2 + L-Lysine  (cytosol)
   Genes: O3I_RS13085 and O3I_RS08155 and O3I_RS08160 and O3I_RS06270

8. 2,3,4,5-Tetrahydrodipicolinate:NADP+ oxidoreductase (rxn02929_c0), EC 1.3.1.26
   NADPH + H+ + Dihydrodipicolinate → NADP + tetrahydrodipicolinate  (cytosol)